327277.0 (lanl/friendlyNets): ubiquinol-8 biosynthesis (eukaryotic)
Organism: Bifidobacterium crudilactis
3 reactions.
The model file names no subsystems; reactions are grouped by the subsystem or pathway that their identifiers have in BiGG, VMH, KEGG or MetaCyc, so a group may be only a fragment of its pathway.

- NADPH + O2 + H+ + 3-Octaprenyl-4-hydroxybenzoate => 3,4-dihydroxy-5-all-trans-octaprenylbenzoate + H2O + NADP in the cytosol. RXN-9277 (EC 1.14.13.-), no gene assigned.
- S-Adenosyl-L-methionine + 3,4-dihydroxy-5-all-trans-octaprenylbenzoate => S-Adenosyl-homocysteine + H+ + 3-(3,7,11,15,19,23-octamethyltetracosa-2,6,10,14,18,22-hexaenyl) -4-hydroxy-5-methoxy-benzoic acid in the cytosol. 3-octaprenyl-4,5-dihydroxybenzoate methyltransferase (EC 2.1.1.114), no gene assigned.
- 3-(3,7,11,15,19,23-octamethyltetracosa-2,6,10,14,18,22-hexaenyl) -4-hydroxy-5-methoxy-benzoic acid + H+ => CO2 + 2-Octaprenyl-6-methoxyphenol in the cytosol. RXN-9283 (EC 4.1.1.-), no gene assigned.